Cardiolipin Biosynthesis CL(i-12:0/i-21:0/i-13:0/i-22:0) (SMP0054113, PW055021)

Organism: Homo sapiens
Category: Metabolite Pathway / Disease

Reactions and transport:
1. NADH + Dihydroxyacetone phosphate + Hydrogen Ion => NAD + Glycerol 3-phosphate; catalysed by Glycerol-3-phosphate dehydrogenase [NAD(+)], cytoplasmic (GPD1)
2. Isododecanoyl-CoA + Glycerol 3-phosphate => Coenzyme A + LPA(i-12:0/0:0); catalysed by Glycerol-3-phosphate acyltransferase 1, mitochondrial (GPAM)
3. LPA(i-12:0/0:0) + Isoheneicosanoyl-CoA => Coenzyme A + PA(i-12:0/i-21:0); catalysed by 1-acyl-sn-glycerol-3-phosphate acyltransferase epsilon (AGPAT5)
4. Cytidine triphosphate + PA(i-12:0/i-21:0) => CDP-DG(i-12:0/i-21:0) + Pyrophosphate; catalysed by Phosphatidate cytidylyltransferase 2 (CDS2); EC 2.7.7.41
5. CDP-DG(i-12:0/i-21:0) + Glycerol 3-phosphate => Cytidine monophosphate + PGP(i-12:0/i-21:0); catalysed by CDP-diacylglycerol--glycerol-3-phosphate 3-phosphatidyltransferase, mitochondrial (PGS1); EC 2.7.8.5
6. Water + PGP(i-12:0/i-21:0) => Phosphate + PG(i-12:0/i-21:0); catalysed by Phosphatidylglycerophosphatase and protein-tyrosine phosphatase 1 (PTPMT1)
7. CDP-DG(i-13:0/i-22:0) + PG(i-12:0/i-21:0) => Cytidine monophosphate + CL(i-12:0/i-21:0/i-13:0/i-22:0); catalysed by Cardiolipin synthase (CRLS1)

Linked pathways:
Glycolysis via Dihydroxyacetone phosphate

Proteins:
Phosphatidate cytidylyltransferase 2 (CDS2, O95674); Cardiolipin synthase (CRLS1, Q9UJA2); CDP-diacylglycerol--glycerol-3-phosphate 3-phosphatidyltransferase, mitochondrial (PGS1, Q32NB8); Glycerol-3-phosphate acyltransferase 1, mitochondrial (GPAM, Q9HCL2); Glycerol-3-phosphate dehydrogenase [NAD(+)], cytoplasmic (GPD1, P21695); Phosphatidylglycerophosphatase and protein-tyrosine phosphatase 1 (PTPMT1, Q8WUK0); 1-acyl-sn-glycerol-3-phosphate acyltransferase epsilon (AGPAT5, Q9NUQ2)

Metabolites:
CDP-DG(i-12:0/i-21:0); CDP-DG(i-13:0/i-22:0); CL(i-12:0/i-21:0/i-13:0/i-22:0); Coenzyme A; Cytidine monophosphate; Cytidine triphosphate; Dihydroxyacetone phosphate; Glycerol 3-phosphate; Hydrogen Ion; Isododecanoyl-CoA; Isoheneicosanoyl-CoA; LPA(i-12:0/0:0); NAD; NADH; PA(i-12:0/i-21:0); PG(i-12:0/i-21:0); PGP(i-12:0/i-21:0); Phosphate; Pyrophosphate; Water

Description:
Cardiolipin (CL) is an important component of the inner mitochondrial membrane where it constitutes about 20% of the total lipid composition. It is essential for the optimal function of numerous enzymes that are involved in mitochondrial energy metabolism. (Wikipedia) Cardiolipin biosynthesis occurs mainly in the mitochondria, but there also exists an alternative synthesis route for CDP-diacylglycerol that takes place in the endoplasmic reticulum. This second route may supplement this pathway. All membrane-localized enzymes are coloured dark green in the image. First, dihydroxyacetone phosphate (or glycerone phosphate) from glycolysis is used by the cytosolic enzyme glycerol-3-phosphate dehydrogenase [NAD(+)] to synthesize sn-glycerol 3-phosphate. Second, the mitochondrial outer membrane enzyme glycerol-3-phosphate acyltransferase esterifies an acyl-group to the sn-1 position of sn-glycerol 3-phosphate to form 1-acyl-sn-glycerol 3-phosphate (lysophosphatidic acid or LPA). Third, the enzyme 1-acyl-sn-glycerol-3-phosphate acyltransferase converts LPA into phosphatidic acid (PA or 1,2-diacyl-sn-glycerol 3-phosphate) by esterifying an acyl-group to the sn-2 position of the glycerol backbone. PA is then transferred to the inner mitochondrial membrane to continue cardiolipin synthesis. Fourth, magnesium-dependent phosphatidate cytidylyltransferase catalyzes the conversion of PA into CDP-diacylglycerol. Fifth, CDP-diacylglycerol--glycerol-3-phosphate 3-phosphatidyltransferase synthesizes phosphatidylglycerophosphate (PGP). Sixth, phosphatidylglycerophosphatase and protein-tyrosine phosphatase dephosphorylates PGP to form phosphatidylglycerol (PG). Last, cardiolipin synthase catalyzes the synthesis of cardiolipin by transferring a phosphatidyl group from a second CDP-diacylglycerol to PG. It requires a divalent metal cation cofactor. Newly synthesized cardiolipins undergo remodeling, a process carried out by the enzyme tafazzin. A mutated tafazzin gene disrupts this post-synthetic remodeling and causes Barth syndrome (BTHS), an X-linked human disease (PMID: 16973164). BTHS patients seem to lack acyl specificity and consequently, many potential cardiolipin species can exist (PMID: 16226238).

References:
PMID 16678169, PMID 21173190, PMID 22409430, PMID 18238778, PMID 16460752, PMID 24549054, PMID 7772607, PMID 14702039, PMID 17974005